acyl-CoA conversion in an organism or community that the file does not name
Subsystem of complete metabolite info (LewisLabUCSD/celegans_reconciliation), a genome-scale metabolic model of an organism or community that the file does not name. It holds 16 reactions.

- Serotonin → Rtotal3coa c in the cytosol. RXN909_230_m, no gene assigned.
- Crotonoyl-CoA ⇌ Rtotal3coa c in the cytosol. RXN909_216_m, no gene assigned.
- ATP C10H12N5O13P3 [nucleus] ⇌ Rtotal3coa c [cytosol]. RXN909_216_c, no gene assigned.
- Hypoxanthine ⇌ Rtotal3coa c in the cytosol. RXN909_217_m, no gene assigned.
- Hexanoate (n-C6:0) [nucleus] ⇌ Rtotal3coa c [cytosol]. RXN909_217_c, no gene assigned.
- Butanoyl-CoA ⇌ Rtotal3coa c in the cytosol. RXN909_215_m, no gene assigned.
- biomass_minor ⇌ Rtotal3coa c in the cytosol. RXN909_215_c, no gene assigned.
- Squalene → Rtotal3coa c in the cytosol. RXN909_230_c, no gene assigned.
- Dodecanoyl-CoA (n-C12:0CoA) → Rtotal3coa c in the cytosol. RXN909_227_m, no gene assigned.
- Phenylpyruvate [nucleus] → Rtotal3coa c [cytosol]. RXN909_229_c, no gene assigned.
- Phosphate → Rtotal3coa c in the cytosol. RXN909_229_m, no gene assigned.
- Dodecanoyl-ACP (n-C12:0ACP) [extracellular space] → Rtotal3coa c [cytosol]. RXN909_227_c, no gene assigned.
- Taurocholic acid [extracellular space] → Rtotal3coa c [cytosol]. RXN909_231_c, no gene assigned.
- Thiocyanate → Rtotal3coa c in the cytosol. RXN909_231_m, no gene assigned.
- Oxaloacetate [mitochondrion] → Rtotal3coa c [cytosol]. RXN909_228_c, no gene assigned.
- Oxaloacetate [nucleus] → Rtotal3coa c [cytosol]. RXN909_228_m, no gene assigned.